KBase model GCF_000013225.1: Valine, leucine and isoleucine biosynthesis
Organism: Synechococcus sp. JA-2-3B'a(2-13)
8 reactions and 6 genes.
The model file names no subsystems; reactions are grouped by the subsystem or pathway that their identifiers have in BiGG, VMH, KEGG or MetaCyc, so a group may be only a fragment of its pathway.

1. acetyl-CoA:3-methyl-2-oxobutanoate C-acetyltransferase (thioester-hydrolysing, carboxymethyl-forming) (rxn00902_c0), EC 2.3.3.13, 4.1.3.12
   H2O + Acetyl-CoA + 3-Methyl-2-oxobutanoate → CoA + H+ + 2-Isopropylmalate  (cytosol)
   Genes: CYB_RS06855

2. 2-Isopropylmalate hydro-lyase (rxn02789_c0), EC 4.2.1.33
   2-Isopropylmalate ⇌ H2O + 2-Isopropylmaleate  (cytosol)
   Genes: CYB_RS09625 or CYB_RS01540 or (CYB_RS01540 and CYB_RS09625)

3. 3-Isopropylmalate hydro-lyase (rxn02811_c0), EC 4.2.1.33
   3-Isopropylmalate ⇌ H2O + 2-Isopropylmaleate  (cytosol)
   Genes: CYB_RS09625 or CYB_RS01540 or (CYB_RS01540 and CYB_RS09625)

4. (S)-2-Aceto-2-hydroxybutanoate:NADP+ oxidoreductase (isomerizing) (rxn03436_c0), EC 1.1.1.86, 5.4.99.3
   2-Aceto-2-hydroxybutanoate ⇌ (R)-3-Hydroxy-3-methyl-2-oxopentanoate  (cytosol)
   Genes: CYB_RS08515

5. (R)-2,3-Dihydroxy-3-methylpentanoate:NADP+ oxidoreductase (isomerizing) (rxn03435_c0), EC 1.1.1.86
   NADP + 2,3-Dihydroxy-3-methylvalerate ⇌ NADPH + H+ + (R)-3-Hydroxy-3-methyl-2-oxopentanoate  (cytosol)
   Genes: CYB_RS08515

6. 3-Isopropylmalate:NAD+ oxidoreductase (rxn03062_c0), EC 1.1.1.85
   NAD + 3-Isopropylmalate ⇌ NADH + H+ + 2-isopropyl-3-oxosuccinate  (cytosol)
   Genes: CYB_RS07760

7. (R)-2,3-Dihydroxy-3-methylpentanoate hydro-lyase (rxn03437_c0), EC 4.2.1.9
   2,3-Dihydroxy-3-methylvalerate → H2O + 3MOP  (cytosol)
   Genes: CYB_RS09465

8. (R)-2,3-Dihydroxy-3-methylbutanoate:NADP+ oxidoreductase (isomerizing) (rxn03068_c0), EC 1.1.1.86
   NADP + 2,3-Dihydroxy-isovalerate ⇌ NADPH + H+ + 2-Oxo-3-hydroxyisovalerate  (cytosol)
   Genes: CYB_RS08515